A KEGG organism pathway
Organism: Corylus avellana (European hazelnut) (Eukaryotes > Plants > Eudicots > Birch family) (part 10 of 12)
Derived from the reference map by orthology, which does not show that the pathway is active here.

Further reactions
- Indole-3-acetaldehyde <=> Indole-3-acetate. Indole-3-acetaldehyde + NAD+ + H2O <=> Indole-3-acetate + NADH + H+ (R02678, EC 1.2.1.3). Catalysed by aldehyde dehydrogenase (NAD+): 132163925, 132164157, 132165481, ALDH3F1, ALDH2B4, 132179192, 132180368, 132181122, ALDH3H1; aldehyde dehydrogenase family 7 member A1: ALDH7B4.
- Indolepyruvate <=> Indole-3-acetate. Indolepyruvate + NADPH + H+ + Oxygen <=> Indole-3-acetate + NADP+ + H2O + CO2 (R10181, EC 1.14.13.168). Catalysed by indole-3-pyruvate monooxygenase: 132165969, 132166183, 132166691, 132171345, 132178928, 132183928, YUC1 (132189243), 132189925.
- (Indol-3-yl)acetamide <=> Indole-3-acetate. (Indol-3-yl)acetamide + H2O <=> Indole-3-acetate + Ammonia (R03096, EC 3.5.1.4). Catalysed by amidase: 132162947, 132163480, 132163759, 132167473, 132167474, 132167965, AMI1, 132174505, 132174515, 132174526.
- Indolylmethylthiohydroximate <=> Indolylmethyl-desulfoglucosinolate. Indolylmethylthiohydroximate + UDP-glucose <=> Indolylmethyl-desulfoglucosinolate + UDP (R08164, EC 2.4.1.195). Catalysed by N-hydroxythioamide S-beta-glucosyltransferase: 132175211, 132178446, 132178447, 132179689.
- L-Tryptophan <=> Indolepyruvate. L-Tryptophan + Pyruvate <=> Indolepyruvate + L-Alanine (R10180, EC 2.6.1.99). Catalysed by L-tryptophan---pyruvate aminotransferase: TAR2 (132175596), 132178458, 132178459.
- 3,4-Dihydroxy-L-phenylalanine <=> L-Tyrosine. Oxygen + 2 L-Tyrosine <=> 2 3,4-Dihydroxy-L-phenylalanine (R00031, EC 1.10.3.1). Catalysed by polyphenol oxidase: 132168446, 132170223, 132171608, 132171825, 132172505.
- 3,4-Dihydroxy-L-phenylalanine <=> Dopaquinone. Oxygen + 2 3,4-Dihydroxy-L-phenylalanine <=> 2 Dopaquinone + 2 H2O (R00045, EC 1.10.3.1). Catalysed by polyphenol oxidase: 132168446, 132170223, 132171608, 132171825, 132172505.
- 3-Hydroxyanthranilate <=> Cinnavalininate. 2 3-Hydroxyanthranilate + 4 Oxygen <=> Cinnavalininate + 2 Superoxide + 2 Hydrogen peroxide + 2 H+ (R02670, EC 1.11.1.6). Catalysed by catalase: 132189213, 132189215.
- Nicotinate D-ribonucleotide <=> Nicotinate. Nicotinate D-ribonucleotide + Diphosphate + ADP + Orthophosphate <=> Nicotinate + 5-Phospho-alpha-D-ribose 1-diphosphate + ATP + H2O + H+ (R01724, EC 6.3.4.21). Catalysed by nicotinate phosphoribosyltransferase: NAPRT1 (132187523).
- Nicotinate D-ribonucleotide <=> Deamino-NAD+. Deamino-NAD+ + H2O <=> AMP + Nicotinate D-ribonucleotide (R03004, EC 3.6.1.22, 3.6.1.9). Catalysed by ectonucleotide pyrophosphatase/phosphodiesterase family member 1/3: 132166534; NAD+ diphosphatase: NUDX19 (132165498).
- Nicotinate D-ribonucleotide <=> Nicotinate D-ribonucleoside. Nicotinate D-ribonucleotide + H2O <=> Nicotinate D-ribonucleoside + Orthophosphate (R03346, EC 3.1.3.5, 3.1.3.-). Catalysed by 5'/3'-nucleotidase: 132165395, 132167871, 132188223; pyrimidine and pyridine-specific 5'-nucleotidase: 132170517.
- Nicotinate D-ribonucleoside <=> Nicotinate. Nicotinate D-ribonucleoside + H2O <=> Nicotinate + D-Ribose (R10046, EC 3.2.2.3). Catalysed by uridine nucleosidase: 132175199, 132175336, URH2, URH1.
- NAD+ <=> NADP+. ATP + NAD+ <=> ADP + NADP+ (R00104, EC 2.7.1.23). Catalysed by NAD+ kinase: NADK1 (132163928), NADK3 (132175096), NADK2 (132183753).
- NAD+ <=> Nicotinamide. NAD+ + Histone N6-acetyl-L-lysine + H2O <=> Nicotinamide + Histone-L-lysine + O-Acetyl-ADP-ribose + H+ (R10633, EC 2.3.1.286). Catalysed by NAD-dependent protein deacetylase/lipoamidase sirtuin 4: SRT2 (132165450); NAD-dependent protein deacetylase sirtuin 6: SRT1 (132173290).
- NAD+ <=> Nicotinamide. NAD+ + Protein N6-acetyl-L-lysine + H2O <=> Nicotinamide + Protein lysine + O-Acetyl-ADP-ribose + H+ (R10634, EC 2.3.1.286). Catalysed by NAD-dependent protein deacetylase/lipoamidase sirtuin 4: SRT2; NAD-dependent protein deacetylase sirtuin 6: SRT1.
- dGDP <=> dGTP. dGTP + Pyruvate <=> dGDP + Phosphoenolpyruvate (R01858, EC 2.7.1.40). Catalysed by pyruvate kinase: 132162541, 132163771, 132164024, PKP-BETA1, 132167023, 132167660, 132174081, 132174083, PKP3, PKP-ALPHA, 132179761, 132180071, 132182022, 132182923, 132183837, 132191543.
- dGDP <=> dGMP. ATP + dGMP <=> ADP + dGDP (R02090, EC 2.7.4.8). Catalysed by guanylate kinase: 132168197, AGK2, 132191685.
- dCDP <=> dCMP. ATP + dCMP <=> ADP + dCDP (R01665, EC 2.7.4.14). Catalysed by UMP-CMP kinase: 132168020, 132181178.
- dCDP <=> dCMP. dCDP + H2O <=> dCMP + Orthophosphate (R01667, EC 3.6.1.12). Catalysed by dCTP diphosphatase: 132167381, 132176045, 132177698, 132177807, 132178766.
- Links Enzyme N6-(lipoyl)lysine + 4-Methyl-2-oxopentanoate and [Dihydrolipoyllysine-residue (2-methylpropanoyl)transferase] S-(3-methylbutanoyl)dihydrolipoyllysine. 4-Methyl-2-oxopentanoate + Enzyme N6-(lipoyl)lysine <=> [Dihydrolipoyllysine-residue (2-methylpropanoyl)transferase] S-(3-methylbutanoyl)dihydrolipoyllysine + CO2 (R01702, EC 1.2.4.4). Catalysed by 2-oxoisovalerate dehydrogenase E1 component subunit alpha: 132165946, 132166465, 132184978; 2-oxoisovalerate dehydrogenase E1 component subunit beta: 132164589.
- (22S)-22-Hydroxycampest-4-en-3-one <=> Campest-4-en-3-one. Campest-4-en-3-one + Oxygen + [Reduced NADPH---hemoprotein reductase] <=> (22S)-22-Hydroxycampest-4-en-3-one + [Oxidized NADPH---hemoprotein reductase] + H2O (R07452, EC 1.14.14.178). Catalysed by steroid 22S-hydroxylase: DWF4; steroid 22S-hydroxylase: 132180925, CYP724A1.
- 22alpha-Hydroxy-5alpha-campestan-3-one <=> 5alpha-Campestan-3-one. 5alpha-Campestan-3-one + Oxygen + [Reduced NADPH---hemoprotein reductase] <=> 22alpha-Hydroxy-5alpha-campestan-3-one + [Oxidized NADPH---hemoprotein reductase] + H2O (R07453, EC 1.14.14.178). Catalysed by steroid 22S-hydroxylase: DWF4; steroid 22S-hydroxylase: 132180925, CYP724A1.
- 5alpha-Campestan-3-one <=> Campest-4-en-3-one. Campest-4-en-3-one + NADPH + H+ <=> 5alpha-Campestan-3-one + NADP+ (R07429, EC 1.3.1.22). Catalysed by steroid 5-alpha-reductase: DET2.
- 6-Deoxoteasterone <=> 6-Deoxocathasterone. 6-Deoxocathasterone + Oxygen <=> 6-Deoxoteasterone + H2O (R07448, EC 1.14.-.-). Catalysed by 3-epi-6-deoxocathasterone 23-monooxygenase: ROT3; 3-epi-6-deoxocathasterone 23-monooxygenase: CYP90D1.
- 3-Dehydro-6-deoxoteasterone <=> 6-Deoxoteasterone. 6-Deoxoteasterone + [Reduced NADPH---hemoprotein reductase] + Oxygen <=> 3-Dehydro-6-deoxoteasterone + [Oxidized NADPH---hemoprotein reductase] + 2 H2O (R12965, EC 1.14.19.79). Catalysed by 3beta,22alpha-dihydroxysteroid 3-dehydrogenase: CPD.
- 1,4-beta-D-Mannan <=> D-Mannose. 1,4-beta-D-Mannan + (n-1) H2O <=> n D-Mannose (R01332, EC 3.2.1.78). Catalysed by mannan endo-1,4-beta-mannosidase: 132181024, 132181739, 132183050, 132183063, 132183154, MAN7 (132186626), 132189131, MAN6 (132191734).
- GDP-mannose <=> GDP-L-gulose (R07672, EC 5.1.3.18). Catalysed by GDP-D-mannose 3', 5'-epimerase: 132171353, GME.
- GDP-L-gulose <=> GDP-L-galactose (R07673, EC 5.1.3.-). Catalysed by GDP-D-mannose 3', 5'-epimerase: 132171353, GME.
- Ascorbate <=> Dehydroascorbate. Oxygen + 2 Ascorbate <=> 2 Dehydroascorbate + 2 H2O (R00068, EC 1.10.3.3). Catalysed by L-ascorbate oxidase: 132163536, 132164160, 132164175, 132190096.
- Ascorbate <=> Monodehydroascorbate. NAD+ + 2 Ascorbate <=> NADH + 2 Monodehydroascorbate + H+ (R00095, EC 1.6.5.4). Catalysed by monodehydroascorbate reductase (NADH): MDAR6 (132176107), MDAR4 (132183099), MDAR1 (132192287).
- Ascorbate <=> Dehydroascorbate. Ascorbate + Hydrogen peroxide <=> Dehydroascorbate + 2 H2O (R00644, EC 1.11.1.11). Catalysed by L-ascorbate peroxidase: 132162398, 132163322, 132163374, 132171709, TAPX (132184096), APX3 (132187864), APX6 (132188992), 132191806, 132191918.
- Ascorbate <=> Dehydroascorbate. Dehydroascorbate + 2 Glutathione <=> Glutathione disulfide + Ascorbate (R01108, EC 1.8.5.1). Catalysed by glutathione dehydrogenase/transferase: 132186879.
- Ascorbate <=> Monodehydroascorbate. 2 Ascorbate + Hydrogen peroxide <=> 2 Monodehydroascorbate + 2 H2O (R09540, EC 1.11.1.11). Catalysed by L-ascorbate peroxidase: 132162398, 132163322, 132163374, 132171709, TAPX, APX3, APX6, 132191806, 132191918.
- Formate <=> CO2. Formate + NAD+ <=> H+ + CO2 + NADH (R00519, EC 1.17.1.9). Catalysed by formate dehydrogenase: FDH (132180435), 132180436.
- Oxalate <=> Oxalyl-CoA. ATP + Oxalate + CoA <=> AMP + Diphosphate + Oxalyl-CoA (R01558, EC 6.2.1.8). Catalysed by oxalate---CoA ligase: 132175555, 132183202, 132183254.
- 4-Guanidinobutanamide <=> 4-Guanidinobutanoate. 4-Guanidinobutanamide + H2O <=> 4-Guanidinobutanoate + Ammonia (R03180, EC 3.5.1.4). Catalysed by amidase: 132162947, 132163480, 132163759, 132167473, 132167474, 132167965, AMI1, 132174505, 132174515, 132174526.
- Indole <=> L-Tryptophan. L-Serine + Indole <=> L-Tryptophan + H2O (R00674, EC 4.2.1.20). Catalysed by tryptophan synthase alpha chain: TSA1; tryptophan synthase beta chain: 132168657, 132175523, 132182902; tryptophan synthase beta chain: TSBTYPE2.
- Pyridoxal phosphate <=> Pyridoxamine phosphate. Pyridoxamine phosphate + H2O + Oxygen <=> Pyridoxal phosphate + Ammonia + Hydrogen peroxide (R00277, EC 1.4.3.5). Catalysed by pyridoxamine 5'-phosphate oxidase: 132186199.
- Pyridoxamine phosphate <=> Pyridoxamine. ATP + Pyridoxamine <=> ADP + Pyridoxamine phosphate (R02493, EC 2.7.1.35). Catalysed by pyridoxine kinase: SOS4.
- Pyridoxamine phosphate <=> Pyridoxamine. Pyridoxamine + Orthophosphate <=> Pyridoxamine phosphate + H2O (R02494, EC 3.1.3.74). Catalysed by pyridoxal phosphate phosphatase PHOSPHO2: 132165916, 132187697, 132187712.
- D-Gluconic acid <=> 6-Phospho-D-gluconate. ATP + D-Gluconic acid <=> ADP + 6-Phospho-D-gluconate (R01737, EC 2.7.1.12). Catalysed by gluconokinase: 132168166.
- O-Phospho-L-serine <=> L-Cysteine. O-Phospho-L-serine + Hydrogen sulfide <=> L-Cysteine + Orthophosphate (R07274, EC 2.5.1.47). Catalysed by cysteine synthase: OASB, 132168786, 132168787, 132168788, 132168922, 132174758, 132182095.
- N-Formyl-4-amino-5-aminomethyl-2-methylpyrimidine <=> 4-Amino-5-aminomethyl-2-methylpyrimidine. N-Formyl-4-amino-5-aminomethyl-2-methylpyrimidine + H2O <=> 4-Amino-5-aminomethyl-2-methylpyrimidine + Formate (R11313, EC 3.5.1.-). Catalysed by formylaminopyrimidine deformylase / aminopyrimidine aminohydrolase: 132175725.
- 4-Amino-5-aminomethyl-2-methylpyrimidine <=> 4-Amino-5-hydroxymethyl-2-methylpyrimidine. 4-Amino-5-aminomethyl-2-methylpyrimidine + H2O <=> 4-Amino-5-hydroxymethyl-2-methylpyrimidine + Ammonia (R09993, EC 3.5.99.-). Catalysed by formylaminopyrimidine deformylase / aminopyrimidine aminohydrolase: 132175725; thiamine phosphate phosphatase / amino-HMP aminohydrolase: 132166120, 132170513.
- Androstenedione <=> 5alpha-Androstane-3,17-dione. 5alpha-Androstane-3,17-dione + NADP+ <=> Androstenedione + NADPH + H+ (R10242, EC 1.3.1.22). Catalysed by 3-oxo-5-alpha-steroid 4-dehydrogenase 3 / polyprenol reductase: 132167778.
- Estrone <=> Estradiol-17beta. Estradiol-17beta + NAD+ <=> Estrone + NADH + H+ (R02352, EC 1.1.1.62). Catalysed by 17beta-estradiol 17-dehydrogenase / very-long-chain 3-oxoacyl-CoA reductase: 132169036, 132174543, 132178466, 132178757, 132178774, 132179002, 132179089, 132179157, 132179217.
- Estriol <=> 16alpha-Hydroxyestrone. Estriol + NAD+ <=> 16alpha-Hydroxyestrone + NADH + H+ (R04681, EC 1.1.1.62). Catalysed by 17beta-estradiol 17-dehydrogenase / very-long-chain 3-oxoacyl-CoA reductase: 132169036, 132174543, 132178466, 132178757, 132178774, 132179002, 132179089, 132179157, 132179217.
- Estriol <=> 16alpha-Hydroxyestrone. Estriol + NADP+ <=> 16alpha-Hydroxyestrone + NADPH + H+ (R04682, EC 1.1.1.62). Catalysed by 17beta-estradiol 17-dehydrogenase / very-long-chain 3-oxoacyl-CoA reductase: 132169036, 132174543, 132178466, 132178757, 132178774, 132179002, 132179089, 132179157, 132179217.
- Estrone <=> Estradiol-17beta. Estradiol-17beta + NADP+ <=> Estrone + NADPH + H+ (R02353, EC 1.1.1.62). Catalysed by 17beta-estradiol 17-dehydrogenase / very-long-chain 3-oxoacyl-CoA reductase: 132169036, 132174543, 132178466, 132178757, 132178774, 132179002, 132179089, 132179157, 132179217.
- Thymidine <=> dTMP. ATP + Thymidine <=> ADP + dTMP (R01567, EC 2.7.1.21). Catalysed by thymidine kinase: TK1A (132182593).
- dTMP <=> dTDP. dTDP + H2O <=> dTMP + Orthophosphate (R02092, EC 3.6.1.5). Catalysed by apyrase: 132163940, 132179334; apyrase: 132191487.
- dTDP <=> dTTP. dTTP + H2O <=> dTDP + Orthophosphate (R02095, EC 3.6.1.5). Catalysed by apyrase: 132163940, 132179334; apyrase: 132191487.
- dTTP <=> dTMP. dTTP + H2O <=> dTMP + Diphosphate (R11323, EC 3.6.1.9). Catalysed by ectonucleotide pyrophosphatase/phosphodiesterase family member 1/3: 132166534.
- Thymidine <=> dTMP. dTMP + H2O <=> Thymidine + Orthophosphate (R01569, EC 3.1.3.5, 3.1.3.89). Catalysed by 5'/3'-nucleotidase: 132165395, 132167871, 132188223; 5'-deoxynucleotidase: 132179073, 132182612.
- 8-Amino-7-oxononanoate <=> 7,8-Diaminononanoate. Spermidine + 8-Amino-7-oxononanoate <=> N-(3-Aminopropyl)-4-aminobutanal + 7,8-Diaminononanoate (R13517, EC 2.6.1.127). Catalysed by bifunctional dethiobiotin synthetase / spermidine---8-amino-7-oxononanoate transaminase: BIO1.
- 7,8-Diaminononanoate <=> 8-Amino-7-(carboxyamino)nonanoate. 7,8-Diaminononanoate + CO2 <=> 8-Amino-7-(carboxyamino)nonanoate (R12933, EC 6.3.3.3). Catalysed by bifunctional dethiobiotin synthetase / spermidine---8-amino-7-oxononanoate transaminase: BIO1.
- Biotin <=> Biotinyl-5'-AMP. ATP + Biotin <=> Diphosphate + Biotinyl-5'-AMP (R01074, EC 6.3.4.10, 6.3.4.11, 6.3.4.15, 6.3.4.9). Catalysed by biotin---protein ligase: 132184356.
- Biotinyl-5'-AMP <=> Holo-[carboxylase]. Biotinyl-5'-AMP + Apo-[carboxylase] <=> AMP + Holo-[carboxylase] (R05145, EC 6.3.4.10, 6.3.4.11, 6.3.4.15, 6.3.4.9). Catalysed by biotin---protein ligase: 132184356.
- Allantoate <=> (S)-Ureidoglycine. Allantoate + H2O <=> (S)-Ureidoglycine + Ammonia + CO2 (R02423, EC 3.5.3.9). Catalysed by allantoate deiminase: AAH (132172368).
- (S)-Ureidoglycine <=> (S)-Ureidoglycolate. (S)-Ureidoglycine + H2O <=> (S)-Ureidoglycolate + Ammonia (R05554, EC 3.5.3.26). Catalysed by (S)-ureidoglycine aminohydrolase: UGLYAH (132176500).
- (S)-Ureidoglycolate <=> Ammonia + Glyoxylate. (S)-Ureidoglycolate + H2O <=> Glyoxylate + 2 Ammonia + CO2 (R00469, EC 3.5.1.116). Catalysed by ureidoglycolate amidohydrolase: UAH (132178721).
- Urea <=> HCO3-. Urea + 2 H2O <=> HCO3- + 2 Ammonia (R13420, EC 3.5.1.5). Catalysed by urease: URE (132180088).
- HCO3- <=> CO2. HCO3- + H+ <=> CO2 + H2O (R10092, EC 4.2.1.1). Catalysed by carbonic anhydrase: 132175420, 132175551, 132175682, 132177406, 132177614, 132177615, 132179794, 132181057, 132189078; carbonic anhydrase: 132161627, 132161646, 132161783, 132161793, 132161794, 132161885, 132162356, 132162357, 132162361, 132164418, 132164437, 132164455, 132174462, 132191748, 132191749, 132191751, 132191752, 132191753, 132192205.
- ADP-glucose <=> D-Glucose 1-phosphate. ADP-glucose + H2O <=> AMP + D-Glucose 1-phosphate (R00951, EC 3.6.1.21). Catalysed by ADP-sugar diphosphatase: NUDX14 (132173607).
- Starch <=> Dextrin. Starch <=> Dextrin + Maltose (R02112, EC 3.2.1.1, 3.2.1.2). Catalysed by alpha-amylase: 132177043, AMY3 (132177044), 132184237, 132185948, AMY2 (132190573); beta-amylase: BMY2 (132174681), CT-BMY (132175029), 132175924, 132180077, 132180079, 132181423, BAM2 (132186032), BAM7 (132187260).
- Maltodextrin <=> Maltose. Maltodextrin + H2O <=> Maltose (R11262, EC 3.2.1.1, 3.2.1.2). Catalysed by alpha-amylase: 132177043, AMY3, 132184237, 132185948, AMY2; beta-amylase: BMY2, CT-BMY, 132175924, 132180077, 132180079, 132181423, BAM2, BAM7.
- Maltose <=> D-Glucose. Maltose + H2O <=> 2 D-Glucose (R00028, EC 3.2.1.20). Catalysed by alpha-glucosidase: 132169625, 132171586, 132179235.
- Maltose <=> D-Glucose. Amylose + n D-Glucose <=> n Maltose (R05196, EC 2.4.1.25). Catalysed by 4-alpha-glucanotransferase: DPE2, DPE1.
- 6-Pyruvoyltetrahydropterin <=> 6-Lactoyl-5,6,7,8-tetrahydropterin. 6-Lactoyl-5,6,7,8-tetrahydropterin + NADP+ <=> 6-Pyruvoyltetrahydropterin + NADPH + H+ (R04285, EC 1.1.1.184). Catalysed by carbonyl reductase 1: 132167637, 132176394.
- 7,8-Dihydrobiopterin <=> Sepiapterin. 7,8-Dihydrobiopterin + NADP+ <=> Sepiapterin + NADPH + H+ (R02975, EC 1.1.1.184). Catalysed by carbonyl reductase 1: 132167637, 132176394.
- 4a-Hydroxytetrahydrobiopterin <=> Dihydrobiopterin. 4a-Hydroxytetrahydrobiopterin <=> Dihydrobiopterin + H2O (R04734, EC 4.2.1.96). Catalysed by 4a-hydroxytetrahydrobiopterin dehydratase: 132189754, 132190064.
- O-Acetyl-L-serine <=> S-Sulfo-L-cysteine. O-Acetyl-L-serine + Thiosulfate <=> S-Sulfo-L-cysteine + Acetate (R03132, EC 2.5.1.144). Catalysed by S-sulfo-L-cysteine synthase (O-acetyl-L-serine-dependent): 132191497.
- Naringenin <=> Naringenin 7-O-beta-D-glucoside. Naringenin 7-O-beta-D-glucoside + H2O <=> Naringenin + beta-D-Glucose (R13081, EC 3.2.1.21). Catalysed by beta-glucosidase: 132163510, 132163577, 132164014, 132164015, 132164218, 132174847, 132187540, 132192322, 132192355; beta-glucosidase: BGLU47, 132184075, 132184100, 132184473.
- Apigenin <=> Luteolin. Apigenin + [Reduced NADPH---hemoprotein reductase] + Oxygen <=> Luteolin + [Oxidized NADPH---hemoprotein reductase] + H2O (R06537, EC 1.14.14.82). Catalysed by flavonoid 3'-monooxygenase: 132174935, 132176604.
- Tyramine <=> 4-Hydroxyphenylacetaldehyde. Tyramine + H2O + Oxygen <=> 4-Hydroxyphenylacetaldehyde + Ammonia + Hydrogen peroxide (R02382, EC 1.4.3.21). Catalysed by primary-amine oxidase: 132175042, 132175997, 132178272, 132178365, 132180026, 132187212, 132187221, AO1, 132189263.
- Very-long-chain acyl-CoA <=> Very-long-chain trans-2,3-dehydroacyl-CoA. Very-long-chain acyl-CoA + NADP+ <=> Very-long-chain trans-2,3-dehydroacyl-CoA + NADPH + H+ (R10828, EC 1.3.1.93). Catalysed by very-long-chain enoyl-CoA reductase: CER10 (132187643).
- 1,3-Diaminopropane <=> 3-Aminopropanal. 1,3-Diaminopropane + Oxygen + H2O <=> 3-Aminopropanal + Ammonia + Hydrogen peroxide (R03139, EC 1.4.3.21). Catalysed by primary-amine oxidase: 132175042, 132175997, 132178272, 132178365, 132180026, 132187212, 132187221, AO1, 132189263.
- (S)-4-Hydroxymandelonitrile <=> Dhurrin. Dhurrin + H2O <=> (S)-4-Hydroxymandelonitrile + beta-D-Glucose (R10035, EC 3.2.1.21). Catalysed by beta-glucosidase: 132163274, 132163283, 132163335, 132163337, 132163340, 132163489, 132163490, 132164720, BGLU42, 132171121, 132173775, BGLU41, BGLU40, 132185356, 132187911; beta-glucosidase: 132163510, 132163577, 132164014, 132164015, 132164218, 132174847, 132187540, 132192322, 132192355; beta-glucosidase: BGLU47, 132184075, 132184100, 132184473.
- Sphinganine <=> Sphinganine 1-phosphate. ATP + Sphinganine <=> ADP + Sphinganine 1-phosphate (R02976, EC 2.7.1.91). Catalysed by sphingosine kinase: SPHK1.
- Sphinganine 1-phosphate <=> Ethanolamine phosphate. Sphinganine 1-phosphate <=> Ethanolamine phosphate + Hexadecanal (R02464, EC 4.1.2.27). Catalysed by sphinganine-1-phosphate aldolase: DPL1.
- Sphinganine <=> Dihydroceramide. Dihydroceramide + H2O <=> Fatty acid + Sphinganine (R06518, EC 3.5.1.23). Catalysed by dihydroceramidase: ATCES1 (132170666), 132178780; neutral ceramidase: 132162617, 132163364, 132164698.
- Dihydroceramide <=> Phytoceramide. Dihydroceramide + 2 Ferrocytochrome b5 + Oxygen + 2 H+ <=> Phytoceramide + 2 Ferricytochrome b5 + H2O (R06526, EC 1.14.18.5). Catalysed by sphinganine C4-monooxygenase: SBH2 (132179398), 132182180, 132185037.
- Sphinganine <=> Phytosphingosine. Sphinganine + 2 Ferrocytochrome b5 + Oxygen + 2 H+ <=> Phytosphingosine + 2 Ferricytochrome b5 + H2O (R06525, EC 1.14.18.5). Catalysed by sphinganine C4-monooxygenase: SBH2, 132182180, 132185037.
- Phytosphingosine <=> Phytoceramide. Phytoceramide + H2O <=> Fatty acid + Phytosphingosine (R06528, EC 3.5.1.23). Catalysed by neutral ceramidase: 132162617, 132163364, 132164698.
- N-Acylsphingosine <=> Ceramide 1-phosphate. ATP + N-Acylsphingosine <=> ADP + Ceramide 1-phosphate (R01495, EC 2.7.1.138). Catalysed by ceramide kinase: ACD5 (132189156).
- N-Acylsphingosine <=> Sphingosine. Acyl-CoA + Sphingosine <=> CoA + N-Acylsphingosine (R01496, EC 2.3.1.291). Catalysed by ceramide synthase: LOH2.
- N-Acylsphingosine <=> Glucosylceramide. Glucosylceramide + H2O <=> D-Glucose + N-Acylsphingosine (R01498, EC 3.2.1.45). Catalysed by non-lysosomal glucosylceramidase: 132176955, 132178805, 132180902.
- S-(Hydroxymethyl)glutathione <=> S-Formylglutathione. S-(Hydroxymethyl)glutathione + NAD+ <=> S-Formylglutathione + NADH + H+ (R06983, EC 1.1.1.284). Catalysed by S-(hydroxymethyl)glutathione dehydrogenase / alcohol dehydrogenase: HOT5, 132167661, 132168805, 132179190, 132179206, 132189734, 132189779, 132191072, 132191073.
- S-Formylglutathione <=> Formate. S-Formylglutathione + H2O <=> Formate + Glutathione (R00527, EC 3.1.2.12). Catalysed by S-formylglutathione hydrolase: SFGH (132192100).
- (GlcNAc)2 (Man)5 (Asn)1 <=> (GlcNAc)3 (Man)5 (Asn)1. UDP-N-acetyl-D-glucosamine + G00012 <=> UDP + G00013 (R05983, EC 2.4.1.101). Catalysed by alpha-1,3-mannosyl-glycoprotein beta-1,2-N-acetylglucosaminyltransferase: CGL1 (132166998).
- D-Galacturonate <=> 1-Phospho-alpha-D-galacturonate. ATP + D-Galacturonate <=> ADP + 1-Phospho-alpha-D-galacturonate (R01980, EC 2.7.1.44). Catalysed by galacturonokinase: GALAK (132185808).
- Molybdoenzyme molybdenum cofactor <=> Thio-molybdenum cofactor. Molybdoenzyme molybdenum cofactor + L-Cysteine + Reduced acceptor + H+ <=> Thio-molybdenum cofactor + L-Alanine + H2O + Acceptor (R11583, EC 2.8.1.9). Catalysed by molybdenum cofactor sulfurtransferase: ABA3 (132175743).
- Dopamine <=> 3,4-Dihydroxyphenylacetaldehyde. Dopamine + H2O + Oxygen <=> 3,4-Dihydroxyphenylacetaldehyde + Ammonia + Hydrogen peroxide (R04300, EC 1.4.3.21). Catalysed by primary-amine oxidase: 132175042, 132175997, 132178272, 132178365, 132180026, 132187212, 132187221, AO1, 132189263.
- gamma-L-Glutamyl-L-cysteine <=> 5-Oxoproline + L-Cysteine (R02743, EC 4.3.2.9). Catalysed by gamma-glutamylcyclotransferase, plant: 132167035, 132189659.
- 5-Oxoproline <=> L-Glutamate. ATP + 5-Oxoproline + 2 H2O <=> ADP + Orthophosphate + L-Glutamate (R00251, EC 3.5.2.9). Catalysed by 5-oxoprolinase (ATP-hydrolysing): OXP1 (132177800).
- Propanoate <=> Propanoyl-CoA. ATP + Propanoate + CoA <=> AMP + Diphosphate + Propanoyl-CoA (R00925, EC 6.2.1.1). Catalysed by acetyl-CoA synthetase: ACS.
- D-Tagatose 6-phosphate <=> D-Tagatose 1,6-bisphosphate. D-Tagatose 6-phosphate + ATP <=> D-Tagatose 1,6-bisphosphate + ADP (R03236, EC 2.7.1.11). Catalysed by 6-phosphofructokinase 1: PFK1, PFK2, 132170795, 132181405, PFK5, 132186660, 132189106, PFK4.
- D-Tagatose 6-phosphate <=> D-Tagatose 1,6-bisphosphate. CTP + D-Tagatose 6-phosphate <=> CDP + D-Tagatose 1,6-bisphosphate (R03237, EC 2.7.1.11). Catalysed by 6-phosphofructokinase 1: PFK1, PFK2, 132170795, 132181405, PFK5, 132186660, 132189106, PFK4.
- D-Tagatose 6-phosphate <=> D-Tagatose 1,6-bisphosphate. UTP + D-Tagatose 6-phosphate <=> UDP + D-Tagatose 1,6-bisphosphate (R03238, EC 2.7.1.11). Catalysed by 6-phosphofructokinase 1: PFK1, PFK2, 132170795, 132181405, PFK5, 132186660, 132189106, PFK4.
- D-Tagatose 6-phosphate <=> D-Tagatose 1,6-bisphosphate. ITP + D-Tagatose 6-phosphate <=> IDP + D-Tagatose 1,6-bisphosphate (R03239, EC 2.7.1.11). Catalysed by 6-phosphofructokinase 1: PFK1, PFK2, 132170795, 132181405, PFK5, 132186660, 132189106, PFK4.
- D-myo-Inositol 1,4,5-trisphosphate <=> 1D-myo-Inositol 1,4-bisphosphate. D-myo-Inositol 1,4,5-trisphosphate + H2O <=> 1D-myo-Inositol 1,4-bisphosphate + Orthophosphate (R03394, EC 3.1.3.56). Catalysed by type I inositol polyphosphate 5-phosphatase IP5P1/2: IP5PII.
- 1D-myo-Inositol 1,4-bisphosphate <=> myo-Inositol 4-phosphate. 1D-myo-Inositol 1,4-bisphosphate + H2O <=> myo-Inositol 4-phosphate + Orthophosphate (R03393, EC 3.1.3.57). Catalysed by 3'(2'), 5'-bisphosphate nucleotidase / inositol polyphosphate 1-phosphatase: 132166391.
- myo-Inositol 4-phosphate <=> myo-Inositol. myo-Inositol 4-phosphate + H2O <=> myo-Inositol + Orthophosphate (R01186, EC 3.1.3.25). Catalysed by myo-inositol-1(or 4)-monophosphatase: IMPL1; inositol-phosphate phosphatase / L-galactose 1-phosphate phosphatase: 132170607, 132170673, 132170728; inositol-phosphate phosphatase / L-galactose 1-phosphate phosphatase / histidinol-phosphatase: IMPL2.
- D-myo-Inositol 1,4,5-trisphosphate <=> 1D-myo-Inositol 1,3,4,5-tetrakisphosphate. 1D-myo-Inositol 1,3,4,5-tetrakisphosphate + H2O <=> D-myo-Inositol 1,4,5-trisphosphate + Orthophosphate (R03434, EC 3.1.3.62). Catalysed by multiple inositol-polyphosphate phosphatase / 2,3-bisphosphoglycerate 3-phosphatase: 132187617.
- 1D-myo-Inositol 1,3,4,5-tetrakisphosphate <=> 1D-myo-Inositol 1,3,4-trisphosphate. ATP + 1D-myo-Inositol 1,3,4-trisphosphate <=> ADP + 1D-myo-Inositol 1,3,4,5-tetrakisphosphate (R03428, EC 2.7.1.159). Catalysed by inositol-1,3,4-trisphosphate 5/6-kinase / inositol-tetrakisphosphate 1-kinase: 132162712, ITPK1, 132177702, 132185031; inositol-1,3,4-trisphosphate 5/6-kinase: ITPK4.
- D-myo-Inositol 1,4,5-trisphosphate <=> 1D-myo-Inositol 1,4,5,6-tetrakisphosphate. ATP + D-myo-Inositol 1,4,5-trisphosphate <=> ADP + 1D-myo-Inositol 1,4,5,6-tetrakisphosphate (R05800, EC 2.7.1.151). Catalysed by inositol-polyphosphate multikinase: 132176243, 132186039, 132187254.
- 1D-myo-Inositol 1,4,5,6-tetrakisphosphate <=> 1D-myo-Inositol 1,3,4,5,6-pentakisphosphate. ATP + 1D-myo-Inositol 1,4,5,6-tetrakisphosphate <=> ADP + 1D-myo-Inositol 1,3,4,5,6-pentakisphosphate (R05801, EC 2.7.1.151). Catalysed by inositol-polyphosphate multikinase: 132176243, 132186039, 132187254.
- 1D-myo-Inositol 3-phosphate <=> myo-Inositol. ATP + myo-Inositol <=> ADP + 1D-myo-Inositol 3-phosphate (R07279, EC 2.7.1.64). Catalysed by 1D-myo-inositol 3-kinase: MIK (132163752).
- Agmatine <=> N-Carbamoylputrescine. Agmatine + H2O <=> N-Carbamoylputrescine + Ammonia (R01416, EC 3.5.3.12). Catalysed by agmatine deiminase: EMB1873 (132184728).
- N-Carbamoylputrescine <=> Putrescine. N-Carbamoylputrescine + H2O <=> Putrescine + CO2 + Ammonia (R01152, EC 3.5.1.53). Catalysed by N-carbamoylputrescine amidase: NLP1 (132163667).
- 4-Aminobutyraldehyde <=> 4-Aminobutanoate. 4-Aminobutyraldehyde + NADP+ + H2O <=> 4-Aminobutanoate + NADPH + H+ (R01986, EC 1.2.1.3). Catalysed by aldehyde dehydrogenase (NAD+): 132163925, 132164157, 132165481, ALDH3F1, ALDH2B4, 132179192, 132180368, 132181122, ALDH3H1; aldehyde dehydrogenase family 7 member A1: ALDH7B4.
- 4-Aminobutyraldehyde <=> 4-Aminobutanoate. 4-Aminobutyraldehyde + NAD+ + H2O <=> 4-Aminobutanoate + NADH + H+ (R02549, EC 1.2.1.3). Catalysed by aldehyde dehydrogenase (NAD+): 132163925, 132164157, 132165481, ALDH3F1, ALDH2B4, 132179192, 132180368, 132181122, ALDH3H1; aldehyde dehydrogenase family 7 member A1: ALDH7B4.
- N-Methylputrescine <=> 1-Methylpyrrolinium. N-Methylputrescine + Oxygen + H+ <=> 1-Methylpyrrolinium + Hydrogen peroxide + Ammonia (R04027, EC 1.4.3.21). Catalysed by primary-amine oxidase: 132175042, 132175997, 132178272, 132178365, 132180026, 132187212, 132187221, AO1, 132189263.
- Spermidine <=> 1,3-Diaminopropane + 4-Aminobutyraldehyde. Spermidine + Oxygen + H2O <=> 1,3-Diaminopropane + 4-Aminobutyraldehyde + Hydrogen peroxide (R01914, EC 1.5.3.14). Catalysed by polyamine oxidase: PAO1.
- Spermidine <=> Putrescine. Spermidine + Oxygen + H2O <=> Putrescine + 3-Aminopropanal + Hydrogen peroxide (R09077, EC 1.5.3.17). Catalysed by polyamine oxidase: PAO4, PAO2.
- 3,4-Dihydroxymandelaldehyde <=> 3,4-Dihydroxyphenylethyleneglycol. 3,4-Dihydroxyphenylethyleneglycol + NAD+ <=> 3,4-Dihydroxymandelaldehyde + NADH + H+ (R04880, EC 1.1.1.1). Catalysed by alcohol dehydrogenase: 132174846, 132183949, 132185187; S-(hydroxymethyl)glutathione dehydrogenase / alcohol dehydrogenase: HOT5, 132167661, 132168805, 132179190, 132179206, 132189734, 132189779, 132191072, 132191073; alcohol dehydrogenase class-P: 132183771.
- L-Glutamate 5-semialdehyde <=> L-Glutamate. L-Glutamate 5-semialdehyde + NAD+ + H2O <=> L-Glutamate + NADH + H+ (R00245, EC 1.2.1.88). Catalysed by 1-pyrroline-5-carboxylate dehydrogenase: ALDH12A1.
- 3'-Phosphoadenylyl sulfate <=> Adenylyl sulfate. 3'-Phosphoadenylyl sulfate + H2O <=> Adenylyl sulfate + Orthophosphate (R00508, EC 3.1.3.7). Catalysed by 3'(2'), 5'-bisphosphate nucleotidase: 132171536, HL (132172215); 3'(2'), 5'-bisphosphate nucleotidase / inositol polyphosphate 1-phosphatase: 132166391.
- alpha-D-Galactose 1-phosphate <=> UDP-alpha-D-galactose. UTP + alpha-D-Galactose 1-phosphate <=> Diphosphate + UDP-alpha-D-galactose (R00502, EC 2.7.7.64). Catalysed by UDP-sugar pyrophosphorylase: USP.
- UDP-L-arabinose <=> UDP-L-arabinofuranose (R09009, EC 5.4.99.30). Catalysed by reversibly glycosylated polypeptide / UDP-arabinopyranose mutase: RGP5 (132170682), 132174771, 132177284, RGP1 (132182574).
- Arabinan <=> L-Arabinose. Arabinan + H2O <=> Arabinan + L-Arabinose (R01762, EC 3.2.1.55). Catalysed by alpha-L-arabinofuranosidase: 132191385.
- UDP-D-galacturonate <=> Pectin. n UDP-D-galacturonate <=> n UDP + Pectin (R05191, EC 2.4.1.43). Catalysed by alpha-1,4-galacturonosyltransferase: 132166023, GAUT4 (132168762), GAUT11 (132175182), GAUT3 (132179287), GAUT9 (132182887), GAUT10 (132183186), 132183226, GAUT1 (132186042), QUA1 (132191743), GAUT7 (132191956).
- Lactose <=> alpha-D-Glucose + D-Galactose. Lactose + H2O <=> alpha-D-Glucose + D-Galactose (R01678, EC 3.2.1.23). Catalysed by beta-galactosidase: 132178937; beta-galactosidase: BGAL17.
- UDP-alpha-D-galactose <=> alpha-D-Galactosyl-(1->3)-1D-myo-inositol. UDP-alpha-D-galactose + myo-Inositol <=> UDP + alpha-D-Galactosyl-(1->3)-1D-myo-inositol (R01192, EC 2.4.1.123). Catalysed by inositol 3-alpha-galactosyltransferase: 132162743, 132170507, GOLS1 (132170992), 132171960, 132172140, 132176589, GOLS4 (132180114).
- alpha-D-Galactosyl-(1->3)-1D-myo-inositol <=> Raffinose. alpha-D-Galactosyl-(1->3)-1D-myo-inositol + Sucrose <=> myo-Inositol + Raffinose (R02411, EC 2.4.1.82). Catalysed by raffinose synthase: DIN10 (132165957), 132173950, 132176550, 132183045, SIP2 (132191369).
- Raffinose <=> Sucrose. Raffinose + H2O <=> D-Galactose + Sucrose (R01103, EC 3.2.1.22). Catalysed by alpha-galactosidase: 132183737, 132185645, 132186055.
- Raffinose <=> Melibiose. Raffinose + H2O <=> Melibiose + D-Fructose (R02410, EC 3.2.1.26). Catalysed by beta-fructofuranosidase: 132176597, 132180805, 132186512, 132186513, 132187329, 132187459, 132187598, 132187635, 132192240.
- Melibiose <=> D-Glucose. Melibiose + H2O <=> D-Galactose + D-Glucose (R01101, EC 3.2.1.22). Catalysed by alpha-galactosidase: 132183737, 132185645, 132186055.
- Raffinose <=> Stachyose. alpha-D-Galactosyl-(1->3)-1D-myo-inositol + Raffinose <=> myo-Inositol + Stachyose (R03418, EC 2.4.1.67). Catalysed by stachyose synthetase: STS (132168476).
- Stachyose <=> D-Gal alpha 1->6D-Gal alpha 1->6D-Glucose. Stachyose + H2O <=> D-Gal alpha 1->6D-Gal alpha 1->6D-Glucose + D-Fructose (R03635, EC 3.2.1.26). Catalysed by beta-fructofuranosidase: 132176597, 132180805, 132186512, 132186513, 132187329, 132187459, 132187598, 132187635, 132192240.

This pathway is Metabolic pathways - Corylus avellana (European hazelnut).
KEGG pathway cave01100
